598550.0 (lanl/friendlyNets): Glutathione metabolism
Organism: Pseudomonas sp. ICMP 17674
6 reactions and 12 genes.
The model file names no subsystems; reactions are grouped by the subsystem or pathway that their identifiers have in BiGG, VMH, KEGG or MetaCyc, so a group may be only a fragment of its pathway.

1. gamma-L-Glutamyl-L-cysteine:glycine ligase (ADP-forming) (rxn00351_c0), EC 6.3.2.3
   ATP + Glycine + gamma-Glutamylcysteine → ADP + Phosphate + GSH + H+  (cytosol)
   Genes: WP_271043683.1

2. Glutathione:hydrogen-peroxide oxidoreductase (rxn00205_c0), EC 1.11.1.9
   H2O2 + 2 GSH → 2 H2O + Oxidized glutathione  (cytosol)
   Genes: WP_057439173.1 or WP_057958318.1 or WP_057438772.1

3. glutathione:NADP+ oxidoreductase (rxn00086_c0), EC 1.6.4.2, 1.8.1.7
   NADP + 2 GSH ⇌ NADPH + H+ + Oxidized glutathione  (cytosol)
   Genes: WP_057959612.1

4. glutathione gamma-glutamylaminopeptidase (rxn00350_c0), EC 2.3.2.2, 3.4.19.13
   H2O + GSH ⇌ L-Glutamate + Cys-Gly  (cytosol)
   Genes: WP_120731604.1 or WP_057959811.1

5. L-Glutamate:L-cysteine gamma-ligase (ADP-forming) (rxn00646_c0), EC 6.3.2.2
   L-Glutamate + L-Cysteine + ATP → ADP + Phosphate + H+ + gamma-Glutamylcysteine  (cytosol)
   Genes: WP_057437054.1

6. L-cysteinylglycine dipeptidase (rxn00650_c0), EC 3.4.11.1, 3.4.11.2, 3.4.11.23
   H2O + Cys-Gly ⇌ Glycine + L-Cysteine  (cytosol)
   Genes: WP_271043189.1 or WP_032858167.1 or WP_198792138.1 or WP_170044092.1

Genes: WP_271043683.1, WP_057437054.1, WP_271043189.1, WP_032858167.1, WP_198792138.1, WP_170044092.1, WP_057439173.1, WP_057958318.1, WP_057438772.1, WP_120731604.1, WP_057959811.1, WP_057959612.1